1302.322 (emmamglass/ProbioticsAndWomensHealth): Aminobenzoate degradation
Organism: Streptococcus gordonii
5 reactions and 8 genes.
The model file names no subsystems; reactions are grouped by the subsystem or pathway that their identifiers have in BiGG, VMH, KEGG or MetaCyc, so a group may be only a fragment of its pathway.
Identifiers like bhm:D558_0941 are KEGG genes, often of other species, which seem to stand in for this genome's matching genes.

- (S)-Mandelate + FMN ⇌ Benzoylformate + FMNH2 in the cytosol. (S)-2-Hydroxy-2-Phenylacetate:Acceptor 2-Oxidoreductase (EC 1.1.99.31), encoded by bhm:D558_0941.
- Benzamide + H2O → NH3 + Benzoate in the cytosol. Acylamide aminohydrolase (EC 3.5.1.4), encoded by fbt:D770_25305 or lagg:B0E33_10030 or vei:Veis_0353.
- Benzoyl phosphate + H2O → Phosphate + H+ + Benzoate in the cytosol. Benzoyl phosphate phosphohydrolase (EC 3.6.1.7), encoded by sgo:SGO_0522.
- Vanillin + H2O + NAD ⇌ Vanillate + NADH + 2 H+ in the cytosol. vanillin:NAD oxidoreductase (EC 1.2.1.67), encoded by pstg:E8M01_18255.
- 4-Nitrophenyl phosphate + H2O ⇌ PNP + Phosphate in the cytosol. 4-Nitrophenylphosphatase (EC 3.1.3.1, 3.1.3.2, 3.1.3.41), encoded by sgo:SGO_1327 or brs:S23_45840.

Genes: bhm:D558_0941, fbt:D770_25305, lagg:B0E33_10030, vei:Veis_0353, sgo:SGO_0522, pstg:E8M01_18255, sgo:SGO_1327, brs:S23_45840